# Carbon fixation in photosynthetic organisms - Ochrobactrum sp. EEELCW01
KEGG pathway ocl00710
Organism: Ochrobactrum sp. EEELCW01 (Prokaryotes > Bacteria > Alphaproteobacteria > Ochrobactrum)
Projected from a reference pathway through KEGG orthologs, so not all of it need apply to this organism.
Only part of this genome's gene assignments is listed here.
Class: Metabolism > Energy metabolism

## CAM (Crassulacean acid metabolism), light (module M00169, complete in this genome)
Step 1: (S)-Malate <=> Pyruvate + CO2. (S)-Malate + NADP+ <=> Pyruvate + CO2 + NADPH + H+ (R00216, EC 1.1.1.40). Catalysed by malate dehydrogenase (oxaloacetate-decarboxylating)(NADP+): GTN27_00810.
Step 2: Pyruvate => Phosphoenolpyruvate. ATP + Pyruvate + Orthophosphate <=> AMP + Phosphoenolpyruvate + Diphosphate (R00206, EC 2.7.9.1). Catalysed by pyruvate, orthophosphate dikinase: GTN27_02815.

## Reductive pentose phosphate cycle (Calvin cycle) (module M00165, partly present)
Step 1: CO2 + D-Ribulose 1,5-bisphosphate => 3-Phospho-D-glycerate. Reaction R00024.
Step 2: 3-Phospho-D-glycerate => 3-Phospho-D-glyceroyl phosphate. ATP + 3-Phospho-D-glycerate <=> ADP + 3-Phospho-D-glyceroyl phosphate (R01512, EC 2.7.2.3). Catalysed by phosphoglycerate kinase: pgk (GTN27_10410).
Step 3: 3-Phospho-D-glyceroyl phosphate => D-Glyceraldehyde 3-phosphate. D-Glyceraldehyde 3-phosphate + Orthophosphate + NAD+ <=> 3-Phospho-D-glyceroyl phosphate + NADH + H+ (R01061, EC 1.2.1.12). Catalysed by glyceraldehyde 3-phosphate dehydrogenase (phosphorylating): gap (GTN27_10400).
Step 4: D-Glyceraldehyde 3-phosphate => Glycerone phosphate. Reaction R01015.
Step 5: D-Glyceraldehyde 3-phosphate + Glycerone phosphate => D-Fructose 1,6-bisphosphate. D-Fructose 1,6-bisphosphate <=> Glycerone phosphate + D-Glyceraldehyde 3-phosphate (R01068, EC 4.1.2.13). Catalysed by fructose-bisphosphate aldolase, class I: GTN27_10420; fructose-bisphosphate aldolase, class II: GTN27_20245.
Step 6: D-Fructose 1,6-bisphosphate => D-Fructose 6-phosphate. D-Fructose 1,6-bisphosphate + H2O <=> D-Fructose 6-phosphate + Orthophosphate (R00762, EC 3.1.3.11). Catalysed by fructose-1,6-bisphosphatase I: GTN27_20250; fructose-1,6-bisphosphatase II / sedoheptulose-1,7-bisphosphatase: glpX (GTN27_07175).
Step 7: D-Fructose 6-phosphate + D-Glyceraldehyde 3-phosphate <=> D-Erythrose 4-phosphate + D-Xylulose 5-phosphate (R01067, EC 2.2.1.1). Catalysed by transketolase: tkt (GTN27_20255).
Step 8: D-Erythrose 4-phosphate + Glycerone phosphate => Sedoheptulose 1,7-bisphosphate. Sedoheptulose 1,7-bisphosphate <=> Glycerone phosphate + D-Erythrose 4-phosphate (R01829, EC 4.1.2.13). Catalysed by fructose-bisphosphate aldolase, class I: GTN27_10420; fructose-bisphosphate aldolase, class II: GTN27_20245.
Step 9: From the product of step 7: D-Erythrose 4-phosphate + D-Fructose 6-phosphate => Sedoheptulose 7-phosphate + D-Glyceraldehyde 3-phosphate. Sedoheptulose 7-phosphate + D-Glyceraldehyde 3-phosphate <=> D-Erythrose 4-phosphate + D-Fructose 6-phosphate (R08575, EC 2.2.1.2). Catalysed by transaldolase: fsa (GTN27_10775).
Step 10: From the product of step 8: Sedoheptulose 1,7-bisphosphate => Sedoheptulose 7-phosphate. Sedoheptulose 1,7-bisphosphate + H2O <=> Sedoheptulose 7-phosphate + Orthophosphate (R01845, EC 3.1.3.11, 3.1.3.37). Catalysed by fructose-1,6-bisphosphatase II / sedoheptulose-1,7-bisphosphatase: glpX.
Step 11: Sedoheptulose 7-phosphate + D-Glyceraldehyde 3-phosphate <=> D-Ribose 5-phosphate + D-Xylulose 5-phosphate (R01641, EC 2.2.1.1). Catalysed by transketolase: tkt.
Step 12: D-Ribose 5-phosphate <=> D-Ribulose 5-phosphate (R01056, EC 5.3.1.6). Catalysed by ribose 5-phosphate isomerase A: rpiA (GTN27_06305).
Step 13: From the product of step 11: D-Xylulose 5-phosphate => D-Ribulose 5-phosphate. Reaction R01529.
Step 14: D-Ribulose 5-phosphate => D-Ribulose 1,5-bisphosphate. Reaction R01523.

## Further reactions
  Oxaloacetate => (S)-Malate. (S)-Malate + NAD+ <=> Oxaloacetate + NADH + H+ (R00342, EC 1.1.1.37). Catalysed by malate dehydrogenase: mdh (GTN27_11665).
  Oxaloacetate => Phosphoenolpyruvate. ATP + Oxaloacetate <=> ADP + Phosphoenolpyruvate + CO2 (R00341, EC 4.1.1.49). Catalysed by phosphoenolpyruvate carboxykinase (ATP): GTN27_12080.

## Modules complete in this genome
  CAM (Crassulacean acid metabolism), light (M00169)
